Metabolic pathways - Limnospira platensis (part 7 of 7)
KEGG pathway arp01100
Organism: Limnospira platensis (Prokaryotes > Bacteria > Cyanobacteriota > Limnospira)
Derived from the reference map by orthology, which does not show that the pathway is active here.

Further reactions
  sn-Glycerol 3-phosphate <=> Glycerone phosphate. sn-Glycerol 3-phosphate + NAD+ <=> Glycerone phosphate + NADH + H+ (R00842, EC 1.1.1.94). Catalysed by glycerol-3-phosphate dehydrogenase (NAD(P)+): gpsA (NIES39_M02140).
  sn-Glycerol 3-phosphate <=> Glycerone phosphate. sn-Glycerol 3-phosphate + NADP+ <=> Glycerone phosphate + NADPH + H+ (R00844, EC 1.1.1.94). Catalysed by glycerol-3-phosphate dehydrogenase (NAD(P)+): gpsA.
  sn-Glycerol 3-phosphate <=> Glycerol. ATP + Glycerol <=> ADP + sn-Glycerol 3-phosphate (R00847, EC 2.7.1.30). Catalysed by glycerol kinase: glpK (NIES39_J00350).
  sn-Glycerol 3-phosphate <=> Glycerone phosphate. sn-Glycerol 3-phosphate + FAD <=> Glycerone phosphate + FADH2 (R00848, EC 1.1.5.3). Catalysed by glycerol-3-phosphate dehydrogenase: NIES39_E01840, glpD (NIES39_M02130).
  sn-Glycerol 3-phosphate <=> 1-Acyl-sn-glycerol 3-phosphate. Acyl phosphate + sn-Glycerol 3-phosphate <=> 1-Acyl-sn-glycerol 3-phosphate + Orthophosphate (R12241, EC 2.3.1.275). Catalysed by acyl phosphate:glycerol-3-phosphate acyltransferase: NIES39_K03280.
  1,2-Diacyl-sn-glycerol <=> Phosphatidate. ATP + 1,2-Diacyl-sn-glycerol <=> ADP + Phosphatidate (R02240, EC 2.7.1.107). Catalysed by diacylglycerol kinase (ATP): dgkA (NIES39_D04410).
  1,2-Diacyl-sn-glycerol <=> 3-D-Glucosyl-1,2-diacylglycerol. UDP-glucose + 1,2-Diacyl-sn-glycerol <=> UDP + 3-D-Glucosyl-1,2-diacylglycerol (R02689, EC 2.4.1.336). Catalysed by 1,2-diacylglycerol 3-beta-glucosyltransferase: NIES39_D05590.
  3-D-Glucosyl-1,2-diacylglycerol <=> 1,2-Diacyl-3-beta-D-galactosyl-sn-glycerol (R11080, EC 5.1.3.34). Catalysed by monoglucosyldiacylglycerol epimerase: NIES39_A01960.
  N-Acetyl-D-glucosamine 6-phosphate <=> D-Glucosamine 6-phosphate. N-Acetyl-D-glucosamine 6-phosphate + H2O <=> D-Glucosamine 6-phosphate + Acetate (R02059, EC 3.5.1.25). Catalysed by N-acetylglucosamine-6-phosphate deacetylase: nagA (NIES39_D04130).
  N-Acetyl-D-glucosamine 6-phosphate <=> N-Acetyl-D-mannosamine 6-phosphate (R02087, EC 5.1.3.9). Catalysed by N-acylglucosamine-6-phosphate 2-epimerase: NIES39_L03830.
  N-Acetyl-D-glucosamine 6-phosphate <=> N-Acetylmuramic acid 6-phosphate. (R)-Lactate + N-Acetyl-D-glucosamine 6-phosphate <=> N-Acetylmuramic acid 6-phosphate + H2O (R08555, EC 4.2.1.126). Catalysed by N-acetylmuramic acid 6-phosphate etherase: NIES39_G00550.
  3-(Methylthio)propanoate <=> 1,2-Dihydroxy-5-(methylthio)pent-1-en-3-one. 1,2-Dihydroxy-5-(methylthio)pent-1-en-3-one + Oxygen <=> 3-(Methylthio)propanoate + Formate + CO (R07363, EC 1.13.11.53). Catalysed by 1,2-dihydroxy-3-keto-5-methylthiopentene dioxygenase: NIES39_K04190.
  CDP-diacylglycerol <=> Phosphatidylglycerophosphate. CDP-diacylglycerol + sn-Glycerol 3-phosphate <=> CMP + Phosphatidylglycerophosphate (R01801, EC 2.7.8.5). Catalysed by CDP-diacylglycerol---glycerol-3-phosphate 3-phosphatidyltransferase: pgsA (NIES39_A05310).
  D-Glucose 6-phosphate <=> D-Glucose. ATP + D-Glucose <=> ADP + D-Glucose 6-phosphate (R00299, EC 2.7.1.2). Catalysed by glucokinase: glk; glucokinase: NIES39_C05490, glk.
  D-Glucose 6-phosphate <=> D-Fructose 6-phosphate (R00771, EC 5.3.1.9). Catalysed by glucose-6-phosphate isomerase: pgi.
  D-Glucose 6-phosphate <=> 1D-myo-Inositol 3-phosphate (R07324, EC 5.5.1.4). Catalysed by myo-inositol-1-phosphate synthase: ino1 (NIES39_D00640).
  Glutathione <=> Cys-Gly. Glutathione + H2O <=> Cys-Gly + L-Glutamate (R00494, EC 3.4.19.13). Catalysed by gamma-glutamyltranspeptidase / glutathione hydrolase: ggt (NIES39_O04730).
  Cys-Gly <=> Glycine + L-Cysteine. Cys-Gly + H2O <=> L-Cysteine + Glycine (R00899, EC 3.4.11.1, 3.4.11.2). Catalysed by leucyl aminopeptidase: NIES39_D00310; aminopeptidase N: NIES39_C02330.
  Glutathione <=> (5-L-Glutamyl)-L-amino acid. Glutathione + L-Amino acid <=> Cys-Gly + (5-L-Glutamyl)-L-amino acid (R01262, EC 2.3.2.2). Catalysed by gamma-glutamyltranspeptidase / glutathione hydrolase: ggt.
  Glutathione <=> R-S-Glutathione. RX + Glutathione <=> Halide + R-S-Glutathione (R03522, EC 2.5.1.18). Catalysed by glutathione S-transferase: NIES39_Q00410.
  R-S-Glutathione <=> R-S-Cysteinylglycine. R-S-Glutathione + H2O <=> R-S-Cysteinylglycine + L-Glutamate (R03916, EC 2.3.2.2). Catalysed by gamma-glutamyltranspeptidase / glutathione hydrolase: ggt.
  R-S-Cysteinylglycine <=> S-Substituted L-cysteine. R-S-Cysteinylglycine + H2O <=> S-Substituted L-cysteine + Glycine (R04951, EC 3.4.11.1, 3.4.11.2). Catalysed by leucyl aminopeptidase: NIES39_D00310; aminopeptidase N: NIES39_C02330.
  Glutathione disulfide <=> Glutathione. 2 Glutathione + NADP+ <=> Glutathione disulfide + NADPH + H+ (R00115, EC 1.8.1.7). Catalysed by glutathione reductase (NADPH): gor (NIES39_L00870).
  Peptide <=> L-Proline. Peptide + H2O <=> L-Proline + Peptide (R00135, EC 3.4.11.5). Catalysed by proline iminopeptidase: NIES39_D00400.
  4-Hydroxy-2-oxoglutarate <=> Glyoxylate. 4-Hydroxy-2-oxoglutarate <=> Pyruvate + Glyoxylate (R00470, EC 4.1.3.42). Catalysed by 2-dehydro-3-deoxyphosphogluconate aldolase / (4S)-4-hydroxy-2-oxoglutarate aldolase: eda.
  L-Asparagine <=> L-Aspartate. L-Asparagine + H2O <=> L-Aspartate + Ammonia (R00485, EC 3.5.1.1). Catalysed by L-asparaginase: ansA (NIES39_E04380); L-asparaginase / beta-aspartyl-peptidase: NIES39_A07830.
  Formamide <=> Ammonia. Formamide + H2O <=> Formate + Ammonia (R00524, EC 3.5.1.49). Catalysed by formamidase: NIES39_F00670.
  L-Asparagine <=> L-Aspartate. ATP + L-Aspartate + L-Glutamine + H2O <=> AMP + Diphosphate + L-Asparagine + L-Glutamate (R00578, EC 6.3.5.4). Catalysed by asparagine synthase (glutamine-hydrolysing): NIES39_R01390.
  ITP <=> IMP. ITP + H2O <=> IMP + Diphosphate (R00720, EC 3.6.1.66). Catalysed by XTP/dITP diphosphohydrolase: NIES39_K02160.
  ITP <=> IDP. ATP + IDP <=> ADP + ITP (R00722, EC 2.7.4.6). Catalysed by nucleoside-diphosphate kinase: ndk.
  Ethanol <=> Acetaldehyde. Ethanol + NADP+ <=> Acetaldehyde + NADPH + H+ (R00746, EC 1.1.1.2). Catalysed by alcohol/geraniol dehydrogenase (NADP+): NIES39_L00820.
  Ethanol <=> Acetaldehyde. Ethanol + NAD+ <=> Acetaldehyde + NADH + H+ (R00754, EC 1.1.1.1). Catalysed by S-(hydroxymethyl)glutathione dehydrogenase / alcohol dehydrogenase: NIES39_M02460; acetaldehyde dehydrogenase / alcohol dehydrogenase: NIES39_L00830, NIES39_M01990.
  Dolichyl phosphate D-mannose <=> GDP-mannose + Dolichyl phosphate. GDP-mannose + Dolichyl phosphate <=> GDP + Dolichyl phosphate D-mannose (R01009, EC 2.4.1.83). Catalysed by dolichol-phosphate mannosyltransferase: cruG (NIES39_J04430), NIES39_N00240.
  D-Ribose <=> D-Ribose 5-phosphate. ATP + D-Ribose <=> ADP + D-Ribose 5-phosphate (R01051, EC 2.7.1.15). Catalysed by ribokinase: rbsK (NIES39_O04000).
  ADP-ribose <=> D-Ribose 5-phosphate. ADP-ribose + H2O <=> AMP + D-Ribose 5-phosphate (R01054, EC 3.6.1.13, 3.6.1.-). Catalysed by ADP-ribose diphosphatase: NIES39_D00350, NIES39_L02950.
  Butanal <=> Butanoyl-CoA. Butanal + CoA + NAD+ <=> Butanoyl-CoA + NADH + H+ (R01172, EC 1.2.1.10). Catalysed by acetaldehyde dehydrogenase / alcohol dehydrogenase: NIES39_L00830, NIES39_M01990.
  Acyl-[acyl-carrier protein] <=> trans-2,3-Dehydroacyl-[acyl-carrier protein]. Acyl-[acyl-carrier protein] + NADP+ <=> trans-2,3-Dehydroacyl-[acyl-carrier protein] + NADPH + H+ (R01404, EC 1.3.1.10). Catalysed by enoyl-[acyl-carrier protein] reductase I: NIES39_C02750.
  5-Methylcytosine <=> Thymine. 5-Methylcytosine + H2O <=> Thymine + Ammonia (R01411, EC 3.5.4.1). Catalysed by cytosine/creatinine deaminase: NIES39_C04920.
  1,4-beta-D-Xylan <=> D-Xylose. D-Xylose + 1,4-beta-D-Xylan <=> 1,4-beta-D-Xylan + H2O (R01433, EC 3.2.1.37). Catalysed by xylan 1,4-beta-xylosidase: NIES39_L00890.
  Cob(I)alamin <=> Cobamide coenzyme. ATP + Cob(I)alamin <=> Triphosphate + Cobamide coenzyme (R01492, EC 2.5.1.17). Catalysed by cob(I)alamin adenosyltransferase: cobO.
  Deoxycytidine <=> dCMP. dCMP + H2O <=> Deoxycytidine + Orthophosphate (R01664, EC 3.1.3.5). Catalysed by 5'/3'-nucleotidase: NIES39_N00990, NIES39_Q00940; 5'-nucleotidase / UDP-sugar diphosphatase: NIES39_E01610.
  Pyridoxal <=> Pyridoxamine. Pyridoxamine + H2O + Oxygen <=> Pyridoxal + Ammonia + Hydrogen peroxide (R01710, EC 1.4.3.5). Catalysed by pyridoxamine 5'-phosphate oxidase: NIES39_E00620.
  Pyridoxal <=> Pyridoxine. Pyridoxine + Oxygen <=> Pyridoxal + Hydrogen peroxide (R01711, EC 1.4.3.5). Catalysed by pyridoxamine 5'-phosphate oxidase: NIES39_E00620.
  (R)-S-Lactoylglutathione <=> (R)-Lactate. (R)-S-Lactoylglutathione + H2O <=> Glutathione + (R)-Lactate (R01736, EC 3.1.2.6). Catalysed by hydroxyacylglutathione hydrolase: NIES39_E03920.
  Imidazole-4-acetaldehyde <=> Imidazole-4-acetate. Imidazole-4-acetaldehyde + NAD+ + H2O <=> Imidazole-4-acetate + NADH + H+ (R04065, EC 1.2.1.3). Catalysed by aldehyde dehydrogenase (NAD+): NIES39_A06340.
  Nicotinamide-beta-riboside <=> Nicotinamide D-ribonucleotide. Nicotinamide D-ribonucleotide + H2O <=> Nicotinamide-beta-riboside + Orthophosphate (R02323, EC 3.1.3.5). Catalysed by 5'/3'-nucleotidase: NIES39_N00990, NIES39_Q00940; 5'-nucleotidase / UDP-sugar diphosphatase: NIES39_E01610.
  Nicotinamide D-ribonucleotide <=> NAD+. ATP + Nicotinamide D-ribonucleotide <=> Diphosphate + NAD+ (R00137, EC 2.7.7.18). Catalysed by nicotinate-nucleotide adenylyltransferase: nadD.
  Bilirubin <=> Biliverdin. Bilirubin + NAD+ <=> Biliverdin + NADH + H+ (R02391, EC 1.3.1.24). Catalysed by biliverdin reductase: bvdR (NIES39_B00110).
  Bilirubin <=> Biliverdin. Bilirubin + NADP+ <=> Biliverdin + NADPH + H+ (R02393, EC 1.3.1.24). Catalysed by biliverdin reductase: bvdR.
  Deoxyuridine <=> dUMP. dUMP + H2O <=> Deoxyuridine + Orthophosphate (R02102, EC 3.1.3.5). Catalysed by 5'/3'-nucleotidase: NIES39_N00990, NIES39_Q00940; 5'-nucleotidase / UDP-sugar diphosphatase: NIES39_E01610.
  (R)-S-Lactoylglutathione <=> Methylglyoxal. (R)-S-Lactoylglutathione <=> Glutathione + Methylglyoxal (R02530, EC 4.4.1.5). Catalysed by lactoylglutathione lyase: gloA (NIES39_F00630).
  beta-D-Fructose 6-phosphate <=> alpha-D-Glucose 6-phosphate. alpha-D-Glucose 6-phosphate <=> beta-D-Fructose 6-phosphate (R02740, EC 5.3.1.9). Catalysed by glucose-6-phosphate isomerase: pgi.
  2-Deoxy-D-ribose 5-phosphate <=> D-Glyceraldehyde 3-phosphate. 2-Deoxy-D-ribose 5-phosphate <=> D-Glyceraldehyde 3-phosphate + Acetaldehyde (R01066, EC 4.1.2.4). Catalysed by deoxyribose-phosphate aldolase: deoC (NIES39_A03510).
  2-Deoxy-D-ribose 5-phosphate <=> Deoxyribose. 2-Deoxy-D-ribose 5-phosphate + ADP <=> Deoxyribose + ATP (R02750, EC 2.7.1.15). Catalysed by ribokinase: rbsK.
  3-Oxoacyl-[acyl-carrier protein] <=> (3R)-3-Hydroxyacyl-[acyl-carrier protein]. (3R)-3-Hydroxyacyl-[acyl-carrier protein] + NADP+ <=> 3-Oxoacyl-[acyl-carrier protein] + NADPH + H+ (R02767, EC 1.1.1.100). Catalysed by 3-oxoacyl-[acyl-carrier protein] reductase: NIES39_L05790, fabG.
  (3R)-3-Hydroxyacyl-[acyl-carrier protein] <=> trans-2,3-Dehydroacyl-[acyl-carrier protein]. (3R)-3-Hydroxyacyl-[acyl-carrier protein] <=> trans-2,3-Dehydroacyl-[acyl-carrier protein] + H2O (R10208, EC 4.2.1.59). Catalysed by 3-hydroxyacyl-[acyl-carrier-protein] dehydratase: fabZ.
  UDP-N-acetylmuramoyl-L-alanine <=> UDP-N-acetylmuramoyl-L-alanyl-D-glutamate. ATP + UDP-N-acetylmuramoyl-L-alanine + D-Glutamate <=> ADP + Orthophosphate + UDP-N-acetylmuramoyl-L-alanyl-D-glutamate (R02783, EC 6.3.2.9). Catalysed by UDP-N-acetylmuramoylalanine--D-glutamate ligase: murD (NIES39_K04760).
  UDP-N-acetylmuramoyl-L-alanyl-gamma-D-glutamyl-L-lysine <=> UDPMurNAc(oyl-L-Ala-D-gamma-Glu-L-Lys-D-Ala-D-Ala). ATP + UDP-N-acetylmuramoyl-L-alanyl-gamma-D-glutamyl-L-lysine + D-Alanyl-D-alanine <=> ADP + Orthophosphate + UDPMurNAc(oyl-L-Ala-D-gamma-Glu-L-Lys-D-Ala-D-Ala) (R04573, EC 6.3.2.10). Catalysed by UDP-N-acetylmuramoyl-tripeptide--D-alanyl-D-alanine ligase: murF.
  UDPMurNAc(oyl-L-Ala-D-gamma-Glu-L-Lys-D-Ala-D-Ala) <=> MurAc(oyl-L-Ala-D-gamma-Glu-L-Lys-D-Ala-D-Ala)-diphospho-undecaprenol. UDPMurNAc(oyl-L-Ala-D-gamma-Glu-L-Lys-D-Ala-D-Ala) + di-trans,poly-cis-Undecaprenyl phosphate <=> UMP + MurAc(oyl-L-Ala-D-gamma-Glu-L-Lys-D-Ala-D-Ala)-diphospho-undecaprenol (R05629, EC 2.7.8.13). Catalysed by phospho-N-acetylmuramoyl-pentapeptide-transferase: mraY.
  MurAc(oyl-L-Ala-D-gamma-Glu-L-Lys-D-Ala-D-Ala)-diphospho-undecaprenol <=> Undecaprenyl-diphospho-N-acetylmuramoyl-(N-acetylglucosamine)-L-alanyl-gamma-D-glutamyl-L-lysyl-D-alanyl-D-alanine. MurAc(oyl-L-Ala-D-gamma-Glu-L-Lys-D-Ala-D-Ala)-diphospho-undecaprenol + UDP-N-acetyl-alpha-D-glucosamine <=> Undecaprenyl-diphospho-N-acetylmuramoyl-(N-acetylglucosamine)-L-alanyl-gamma-D-glutamyl-L-lysyl-D-alanyl-D-alanine + UDP (R05662, EC 2.4.1.227). Catalysed by UDP-N-acetylglucosamine--N-acetylmuramyl-(pentapeptide) pyrophosphoryl-undecaprenol N-acetylglucosamine transferase: murG.
  XTP <=> Xanthosine 5'-phosphate. XTP + H2O <=> Xanthosine 5'-phosphate + Diphosphate (R02720, EC 3.6.1.66). Catalysed by XTP/dITP diphosphohydrolase: NIES39_K02160.
  Pantetheine <=> Pantetheine 4'-phosphate. ATP + Pantetheine <=> ADP + Pantetheine 4'-phosphate (R02971, EC 2.7.1.33). Catalysed by type III pantothenate kinase: coaX.
  UDP-N-acetylmuramoyl-L-alanine <=> UDP-N-acetylmuramate. ATP + UDP-N-acetylmuramate + L-Alanine <=> ADP + Orthophosphate + UDP-N-acetylmuramoyl-L-alanine (R03193, EC 6.3.2.8). Catalysed by UDP-N-acetylmuramate--alanine ligase: murC (NIES39_C00260).
  4-Trimethylammoniobutanal <=> 4-Trimethylammoniobutanoate. 4-Trimethylammoniobutanal + NAD+ + H2O <=> 4-Trimethylammoniobutanoate + NADH + H+ (R03283, EC 1.2.1.3). Catalysed by aldehyde dehydrogenase (NAD+): NIES39_A06340.
  3'-AMP <=> Adenosine. 3'-AMP + H2O <=> Adenosine + Orthophosphate (R01562, EC 3.1.3.6). Catalysed by 5'/3'-nucleotidase: NIES39_N00990, NIES39_Q00940.
  3'-UMP <=> Uridine. 3'-UMP + H2O <=> Uridine + Orthophosphate (R01877, EC 3.1.3.6). Catalysed by 5'/3'-nucleotidase: NIES39_N00990, NIES39_Q00940.
  Cyanate <=> Carbamate. Cyanate + H+ + HCO3- <=> CO2 + Carbamate (R03546, EC 4.2.1.104). Catalysed by cyanate lyase: cynS (NIES39_E04340).
  Carbamate <=> Carbamoyl phosphate. ATP + Carbamate <=> ADP + Carbamoyl phosphate (R01395, EC 6.3.5.5). Catalysed by carbamoyl-phosphate synthase large subunit: carB; carbamoyl-phosphate synthase small subunit: carA.
  L-Selenocysteine <=> L-Alanine + Hydrogen selenide. L-Selenocysteine + Reduced acceptor <=> Hydrogen selenide + L-Alanine + Acceptor (R03599, EC 4.4.1.16). Catalysed by cysteine desulfurase / selenocysteine lyase: nifS (NIES39_C05350), nifS (NIES39_M01480).
  Glutaminyl-tRNA <=> L-Glutamyl-tRNA(Gln). Glutaminyl-tRNA + L-Glutamate + Orthophosphate + ADP <=> L-Glutamyl-tRNA(Gln) + L-Glutamine + ATP + H2O (R03905, EC 6.3.5.7). Catalysed by aspartyl-tRNA(Asn)/glutamyl-tRNA(Gln) amidotransferase subunit A: gatA (NIES39_E01380); aspartyl-tRNA(Asn)/glutamyl-tRNA(Gln) amidotransferase subunit B: gatB (NIES39_E03060); aspartyl-tRNA(Asn)/glutamyl-tRNA(Gln) amidotransferase subunit C: gatC (NIES39_L04400).
  3'-CMP <=> Cytidine. 3'-CMP + H2O <=> Cytidine + Orthophosphate (R02370, EC 3.1.3.6). Catalysed by 5'/3'-nucleotidase: NIES39_N00990, NIES39_Q00940.
  5-Hydroxyindoleacetaldehyde <=> 5-Hydroxyindoleacetate. 5-Hydroxyindoleacetaldehyde + NAD+ + H2O <=> 5-Hydroxyindoleacetate + H+ + NADH (R04903, EC 1.2.1.3). Catalysed by aldehyde dehydrogenase (NAD+): NIES39_A06340.
  Selenohomocysteine <=> L-Selenomethionine. Selenohomocysteine + 5-Methyltetrahydropteroyltri-L-glutamate <=> L-Selenomethionine + Tetrahydropteroyltri-L-glutamate (R09365, EC 2.1.1.13, 2.1.1.14). Catalysed by 5-methyltetrahydrofolate--homocysteine methyltransferase: metH; 5-methyltetrahydropteroyltriglutamate--homocysteine methyltransferase: metE.
  L-Selenomethionine <=> Selenomethionyl-tRNA(Met). ATP + L-Selenomethionine + tRNA(Met) <=> AMP + Diphosphate + Selenomethionyl-tRNA(Met) (R04773, EC 6.1.1.10). Catalysed by methionyl-tRNA synthetase: metG (NIES39_O05110).
  Guanosine 3'-phosphate <=> Guanosine. Guanosine 3'-phosphate + H2O <=> Guanosine + Orthophosphate (R02148, EC 3.1.3.6). Catalysed by 5'/3'-nucleotidase: NIES39_N00990, NIES39_Q00940.
  trans-3-Chloroacrylic acid <=> trans-3-Chloroallyl aldehyde. trans-3-Chloroallyl aldehyde + H2O <=> trans-3-Chloroacrylic acid + 2 H+ (R05237, EC 1.2.1.3). Catalysed by aldehyde dehydrogenase (NAD+): NIES39_A06340.
  trans-3-Chloroallyl aldehyde <=> trans-3-Chloro-2-propene-1-ol. trans-3-Chloro-2-propene-1-ol + NAD+ <=> trans-3-Chloroallyl aldehyde + NADH + H+ (R05233, EC 1.1.1.1). Catalysed by S-(hydroxymethyl)glutathione dehydrogenase / alcohol dehydrogenase: NIES39_M02460; acetaldehyde dehydrogenase / alcohol dehydrogenase: NIES39_L00830, NIES39_M01990.
  cis-3-Chloroacrylic acid <=> cis-3-Chloroallyl aldehyde. cis-3-Chloroallyl aldehyde + H2O <=> cis-3-Chloroacrylic acid + 2 H+ (R05238, EC 1.2.1.3). Catalysed by aldehyde dehydrogenase (NAD+): NIES39_A06340.
  cis-3-Chloroallyl aldehyde <=> cis-3-Chloro-2-propene-1-ol. cis-3-Chloro-2-propene-1-ol + NAD+ <=> cis-3-Chloroallyl aldehyde + NADH + H+ (R05234, EC 1.1.1.1). Catalysed by S-(hydroxymethyl)glutathione dehydrogenase / alcohol dehydrogenase: NIES39_M02460; acetaldehyde dehydrogenase / alcohol dehydrogenase: NIES39_L00830, NIES39_M01990.
  Chloroacetic acid <=> Chloroacetaldehyde. Chloroacetaldehyde + NAD+ + H2O <=> Chloroacetic acid + NADH + H+ (R05286, EC 1.2.1.3). Catalysed by aldehyde dehydrogenase (NAD+): NIES39_A06340.
  cis-2-Chloro-4-carboxymethylenebut-2-en-1,4-olide <=> 2-Chloromaleylacetate. cis-2-Chloro-4-carboxymethylenebut-2-en-1,4-olide + H2O <=> 2-Chloromaleylacetate (R05511, EC 3.1.1.45). Catalysed by carboxymethylenebutenolidase: NIES39_D01500.
  Cobalt-precorrin 3 <=> Cobalt-precorrin 4. Cobalt-precorrin 3 + S-Adenosyl-L-methionine <=> Cobalt-precorrin 4 + S-Adenosyl-L-homocysteine (R05809, EC 2.1.1.131). Catalysed by cobalt-precorrin 5A hydrolase / cobalt-factor III methyltransferase / precorrin-3B C17-methyltransferase: cobJ.
  (6Z,9Z,12Z)-Octadecatrienoic acid <=> Linoleate. Linoleate + 2 Reduced ferredoxin + Oxygen + 2 H+ <=> (6Z,9Z,12Z)-Octadecatrienoic acid + 2 Oxidized ferredoxin + 2 H2O (R07063, EC 1.14.19.46). Catalysed by sn-1 linoleoyl-lipid 6-desaturase: desD (NIES39_J03090).
  (R)-Lipoate <=> Lipoyl-AMP. ATP + (R)-Lipoate <=> Diphosphate + Lipoyl-AMP (R07770, EC 6.3.1.20). Catalysed by lipoate---protein ligase: NIES39_J00530.
  4-Fluoromuconolactone <=> 2-Maleylacetate. 4-Fluoromuconolactone + H2O <=> 2-Maleylacetate + Hydrofluoric acid (R08121, EC 3.1.1.45). Catalysed by carboxymethylenebutenolidase: NIES39_D01500.
  Chlorophyll b <=> Chlorophyllide b. Chlorophyllide b + Phytyl diphosphate <=> Chlorophyll b + Diphosphate (R09067, EC 2.5.1.62). Catalysed by chlorophyll/bacteriochlorophyll a synthase: chlG.
  Linamarin <=> Acetone cyanohydrin. Linamarin + H2O <=> Acetone cyanohydrin + beta-D-Glucose (R10040, EC 3.2.1.21). Catalysed by beta-glucosidase: NIES39_A02950.
  (S)-2-Aminobutanoate <=> 2-Oxobutanoate. (S)-2-Aminobutanoate + 2-Oxoglutarate <=> 2-Oxobutanoate + L-Glutamate (R10991, EC 2.6.1.42). Catalysed by branched-chain amino acid aminotransferase: ilvE.
  gamma-L-Glutamyl-L-2-aminobutyrate <=> Ophthalmate. ATP + gamma-L-Glutamyl-L-2-aminobutyrate + Glycine <=> ADP + Orthophosphate + Ophthalmate (R10994, EC 6.3.2.3). Catalysed by glutathione synthase: gshB.
  (R)-Lipoate <=> Enzyme N6-(lipoyl)lysine. ATP + (R)-Lipoate + [Lipoyl-carrier protein]-L-lysine <=> Protein N6-(lipoyl)lysine + AMP + Diphosphate (R11143, EC 6.3.1.20). Catalysed by lipoate---protein ligase: NIES39_J00530.
  Acyl-[acyl-carrier protein] <=> Acyl phosphate. Acyl-[acyl-carrier protein] + Orthophosphate <=> Acyl phosphate + Acyl-carrier protein (R12240, EC 2.3.1.274). Catalysed by phosphate acyltransferase: plsX (NIES39_N01180).
  (R)-Lipoate <=> Lipoylprotein. ATP + (R)-Lipoate + Glycine cleavage system H <=> Lipoylprotein + AMP + Diphosphate (R12433, EC 6.3.1.20). Catalysed by lipoate---protein ligase: NIES39_J00530.
  Dihydrolipoate <=> Dihydrolipoyl-AMP. ATP + Dihydrolipoate <=> Dihydrolipoyl-AMP + Diphosphate (R12434). Catalysed by lipoate---protein ligase: NIES39_J00530.
  Daidzin <=> Daidzein. Daidzin + H2O <=> Daidzein + beta-D-Glucose (R13051, EC 3.2.1.21). Catalysed by beta-glucosidase: NIES39_A02950.
  Acyl-[acyl-carrier protein] + Malonyl-[acyl-carrier protein] <=> 3-Oxoacyl-[acyl-carrier protein] + CO2 + Acyl-carrier protein (R02768, EC 2.3.1.179). Catalysed by 3-oxoacyl-[acyl-carrier-protein] synthase II: NIES39_H00620, fabF.

Other genes on the map
  apcA (NIES39_C04540): allophycocyanin alpha subunit [K02092]
  apcB (NIES39_C04530): allophycocyanin beta subunit [K02093]
  apcC (NIES39_C04520): phycobilisome small core linker polypeptide [K02094]
  apcD (NIES39_L00400): allophycocyanin-B alpha subunit [K02095]
  apcE (NIES39_A00830): phycobilisome core-membrane linker polypeptide [K02096]
  apcF (NIES39_J00490): allophycocyanin beta-18 subunit [K02097]
  atpI (NIES39_A08300): ATP synthase a chain [K02108]
  atpF (NIES39_A08270): ATP synthase b chain [K02109]
  atpG (NIES39_A08280): ATP synthase b' chain [K02109]
  atpH (NIES39_A08290): ATP synthase c chain [K02110]
  atpA (NIES39_A08250): ATP synthase alpha chain [K02111; EC 7.1.2.2, 7.2.2.1]
  atpB (NIES39_H00710): ATP synthase beta chain [K02112; EC 7.1.2.2, 7.2.2.1]
  atpD (NIES39_A08260): ATP synthase delta chain [K02113]
  atpE (NIES39_H00700): ATP synthase epsilon chain [K02114]
  atpC (NIES39_A08240): ATP synthase gamma chain [K02115]
  ctaD (NIES39_O03090): cytochrome c oxidase subunit I [K02274; EC 7.1.1.9]
  ctaC (NIES39_O03100): cytochrome c oxidase subunit II [K02275; EC 7.1.1.9]
  ctaE (NIES39_O03080): cytochrome c oxidase subunit III [K02276; EC 7.1.1.9]
  cpcA (NIES39_D02050): C-phycocyanin alpha subunit [K02284]
  cpcB (NIES39_D02060): C-phycocyanin beta subunit [K02285]
  cpcI (NIES39_D02030): phycobilisome rod linker polypeptide CpcI [K02286]
  cpcH (NIES39_D02040): phycobilisome rod linker polypeptide CpcH [K02286]
  cpcD (NIES39_D02020): phycocyanin associated linker protein [K02287]
  cpcE (NIES39_D02010): phycocyanin alpha subunit phycocyanobilin lyase, CpcE subunit [K02288; EC 4.4.1.32]
  cpcF (NIES39_D02000): phycocyanin alpha subunit phycocyanobilin lyase, CpcF subunit [K02289; EC 4.4.1.32]
  cpcG (NIES39_J03730): phycobilisome rod-core linker polypeptide [K02290]
  petA (NIES39_L01880): apocytochrome f [K02634]
  petB (NIES39_M02420): cytochrome b6 [K02635]
  petD (NIES39_M02410): cytochrome b6-f complex subunit IV [K02637]
  petF (NIES39_B00120): 2Fe-2S ferredoxin I [K02639]
  NIES39_E01650: 2Fe-2S ferredoxin [K02639]
  NIES39_Q00700: 2Fe-2S ferredoxin [K02639]
  petG (NIES39_L02800): cytochrome b6-f complex subunit 5 [K02640]
  petH (NIES39_L02790): ferredoxin--NADP+ oxidoreductase [K02641; EC 1.18.1.2]
  petM (NIES39_O05270): cytochrome b6-f complex subunit PetM [K02643]
  psaD (NIES39_G00250): photosystem I reaction center subunit II [K02692]
  psaE (NIES39_M01060): photosystem I reaction center subunit IV [K02693]
  psaF (NIES39_C00620): photosystem I reaction center subunit III, plastocyanin docking protein [K02694]
  psaI (NIES39_K00580): photosystem I subunit VIII [K02696]
  psaJ (NIES39_C00610): photosystem I reaction center subunit IV [K02697]
  psaK2 (NIES39_J00550): photosystem I reaction center subunit X [K02698]
  psaK1 (NIES39_K00650): photosystem I reaction center subunit X [K02698]
  psaL (NIES39_K00590): photosystem I reaction center subunit XI [K02699]
  psaM (NIES39_A03290): photosystem I reaction center subunit XII [K02700]
  psaX (NIES39_O05440): photosystem I PsaX protein [K02702]
  psbB (NIES39_Q02360): photosystem II CP47 protein [K02704]
  psbC (NIES39_H00660): photosystem II CP43 protein [K02705]
  psbE (NIES39_A08090): photosystem II cytochrome b559 alpha subunit [K02707]
  NIES39_A08080: cytochrome b559 beta subunit [K02708]
  psbH (NIES39_J03950): photosystem II PsbH protein, PSII-H [K02709]
  psbI (NIES39_N00010): photosystem II reaction center PsbI protein [K02710]
  psbJ (NIES39_A08060): photosystem II PsbJ protein [K02711]
  psbK (NIES39_Q02940): photosystem II PsbK protein, PSII-K [K02712]
  psbL (NIES39_A08070): photosystem II PsbL protein [K02713]
  psbM (NIES39_J00040): photosystem II PsbM protein, PSII-M [K02714]
  psbO (NIES39_O06150): photosystem II manganese-stabilizing protein precursor [K02716]
  psbP2 (NIES39_E01320): photosystem II oxygen-evolving complex protein PsbP [K02717]
  psbTc (NIES39_Q02350): photosystem II PsbTc protein [K02718]
  psbU (NIES39_B00960): photosystem II 12 kD extrinsic protein [K02719]
  psbV2 (NIES39_J05860): cytochrome c550 like protein [K02720]
  psbV1 (NIES39_J05870): cytochrome c550 [K02720]
  psbX (NIES39_O03300): photosystem II PsbX protein, PSII-X [K02722]
  psbY (NIES39_A02930): photosystem II protein PsbY [K02723]
  psbZ (NIES39_D03920): photosystem II PsbZ protein, PSII-Z [K02724]
  NIES39_A05140: penicillin-binding protein [K03587; EC 3.4.16.4]
  petN_ycf6 (NIES39_A02580): cytochrome b6-f complex subunit VIII [K03689]
  NIES39_K02540: probable NADH dehydrogenase [K03885; EC 1.6.5.9]
  NIES39_C02130: penicillin-binding protein [K05366; EC 2.4.99.28, 3.4.16.4]
  NIES39_J06010: penicillin-binding protein [K05366; EC 2.4.99.28, 3.4.16.4]
  NIES39_H00870: penicillin-binding protein [K05367; EC 2.4.99.28]
  NIES39_D05260: putative phycobilisome linker polypeptide [K05378]
  NIES39_A08020: penicillin-binding protein [K05515; EC 3.4.16.4]
  NIES39_C01330: penicillin-binding protein [K05515; EC 3.4.16.4]
  NIES39_A04860: probable D-alanyl-D-alanine carboxypeptidase [K07259; EC 3.4.16.4, 3.4.21.-]
  NIES39_J01590: putative carboxypeptidase [K07260; EC 3.4.17.14]
  psb27 (NIES39_J01230): photosystem II 11 kD protein [K08902]
  psb28 (NIES39_D07260): photosystem II Psb28 protein [K08903]
  psb28 (NIES39_A01290): photosystem II Psb28-2 protein [K08904]
  petJ (NIES39_C03460): cytochrome c6 [K08906]
  petJ (NIES39_O04350): cytochrome c6 [K08906]

Modules complete in this genome
  Lysine biosynthesis, DAP aminotransferase pathway, aspartate => lysine (M00527)
  Tocopherol/tocotorienol biosynthesis, homogentisate + phytyl/geranylgeranyl-PP => tocopherol/tocotorienol (M00112)
  Valine/isoleucine biosynthesis, pyruvate => valine / 2-oxobutanoate => isoleucine (M00019)
  Cysteine biosynthesis, serine => cysteine (M00021)
  Tryptophan biosynthesis, chorismate => tryptophan (M00023)
  C10-C20 isoprenoid biosynthesis, bacteria (M00364)
  Ornithine biosynthesis, glutamate => ornithine (M00028)
  De novo purine biosynthesis, PRPP + glutamine => IMP (M00048)
  Adenine ribonucleotide biosynthesis, IMP => ADP,ATP (M00049)
  Guanine ribonucleotide biosynthesis, IMP => GDP,GTP (M00050)
  Pyrimidine ribonucleotide biosynthesis, UMP => UDP/UTP,CDP/CTP (M00052)
  Deoxyribonucleotide biosynthesis, ADP/GDP/CDP/UDP => dATP/dGTP/dCTP/dUTP (M00053)
  beta-Oxidation, acyl-CoA synthesis (M00086)
  Polyamine biosynthesis, arginine => agmatine => putrescine => spermidine (M00133)
  NAD(P)H:quinone oxidoreductase, chloroplasts and cyanobacteria (M00145)
  Citrate cycle, first carbon oxidation, oxaloacetate => 2-oxoglutarate (M00010)
  Glycolysis, core module involving three-carbon compounds (M00002)
  Gluconeogenesis, oxaloacetate => fructose-6P (M00003)
  Pentose phosphate pathway (Pentose phosphate cycle) (M00004)
  PRPP biosynthesis, ribose-5P => PRPP (M00005)
  Pentose phosphate pathway, oxidative phase, glucose-6P => ribulose-5P (M00006)
  Glycolysis (Embden-Meyerhof pathway), glucose => pyruvate (M00001)
  NAD biosynthesis, aspartate => quinolinate => NAD (M00115)
  Pentose phosphate pathway, non-oxidative phase, fructose-6P => ribose-5P (M00007)
  Proline biosynthesis, glutamate => proline (M00015)
  Threonine biosynthesis, aspartate => homoserine => threonine (M00018)
  Coenzyme A biosynthesis, pantothenate => CoA (M00120)
  C5 isoprenoid biosynthesis, non-mevalonate pathway (M00096)
  Lycopene biosynthesis, geranylgeranyl-PP => lycopene (M00097)
  Assimilatory sulfate reduction, sulfate => H2S (M00176)
  Cytochrome c oxidase, prokaryotes (M00155)
  UDP-Glc biosynthesis, Glc => UDP-Glc (M00549)
  Glycine cleavage system (M00621)
  Assimilatory nitrate reduction, nitrate => ammonia (M00531)
  Trehalose biosynthesis, D-glucose-1P => trehalose (M00565)
  Isoleucine biosynthesis, threonine => 2-oxobutanoate => isoleucine (M00570)
  F-type ATPase, prokaryotes and chloroplasts (M00157)
  Phosphate acetyltransferase-acetate kinase pathway, acetyl-CoA => acetate (M00579)
  Leucine biosynthesis, 2-oxoisovalerate => 2-oxoisocaproate (M00432)
  Fatty acid biosynthesis, initiation (M00082)
  Fatty acid biosynthesis, elongation (M00083)
  Photosystem II (M00161)
  CAM (Crassulacean acid metabolism), dark (M00168)
  Pyruvate oxidation, pyruvate => acetyl-CoA (M00307)
  Photosystem I (M00163)
  Reductive pentose phosphate cycle (Calvin cycle) (M00165)
  Arginine biosynthesis, ornithine => arginine (M00844)
  dTDP-L-Rha biosynthesis, Glc-1P => dTDP-L-Rha (M00793)
  Glycogen biosynthesis, glucose-1P => glycogen/starch (M00854)
  Lipoic acid biosynthesis, plants and bacteria, octanoyl-ACP => dihydrolipoyl-E2/H (M00881)
  Molybdenum cofactor biosynthesis, GTP => molybdenum cofactor (M00880)
  Pyrimidine deoxyribonucleotide biosynthesis, UDP => dTTP (M00938)
  Proline degradation, proline => glutamate (M00970)
  Phylloquinone biosynthesis, chorismate (+ phytyl-PP) => phylloquinol (M00932)
  UDP-GlcNAc biosynthesis, prokaryotes, Fru-6P => UDP-GlcNAc (M00909)
  Biotin biosynthesis, BioU pathway, pimeloyl-ACP/CoA => biotin (M00950)
  UDP-MurNAc biosynthesis, Fru-6P => UDP-MurNAc (M00995)
  GDP-L-Fuc biosynthesis, GDP-Man => GDP-L-Fuc (M01016)
  PreQ1 biosynthesis, GTP => 7-Aminomethyl-7-deazaguanine (M00988)
  UDP-GlcA/GalA biosynthesis, UDP-Glc => UDP-GlcA => UDP-GalA (M00999)
  Ornithine-ammonia cycle (M00978)
  Zeaxanthin biosynthesis, lycopene => beta-carotene => zeaxanthin (M01045)
  GDP-Man biosynthesis, Fru-6P => GDP-Man (M01000)

Related pathways
  Glycolysis / Gluconeogenesis; Citrate cycle (TCA cycle); Pentose phosphate pathway; Pentose and glucuronate interconversions; Fructose and mannose metabolism; Galactose metabolism; Ascorbate and aldarate metabolism; Fatty acid biosynthesis; Fatty acid degradation; Ubiquinone and other terpenoid-quinone biosynthesis; Oxidative phosphorylation; Photosynthesis; Photosynthesis - antenna proteins; Arginine biosynthesis; Purine metabolism; Pyrimidine metabolism; Alanine, aspartate and glutamate metabolism; Glycine, serine and threonine metabolism; Monobactam biosynthesis; Cysteine and methionine metabolism; Valine, leucine and isoleucine degradation; Valine, leucine and isoleucine biosynthesis; Lysine biosynthesis; Lysine degradation; Arginine and proline metabolism; Carbapenem biosynthesis; Histidine metabolism; Tyrosine metabolism; Phenylalanine metabolism; Chlorocyclohexane and chlorobenzene degradation; Benzoate degradation; Fluorobenzoate degradation; Tryptophan metabolism; Phenylalanine, tyrosine and tryptophan biosynthesis; Novobiocin biosynthesis; Phenazine biosynthesis; beta-Alanine metabolism; Taurine and hypotaurine metabolism; Phosphonate and phosphinate metabolism; Selenocompound metabolism; Cyanoamino acid metabolism; D-Amino acid metabolism; Glutathione metabolism; Starch and sucrose metabolism; Other glycan degradation; Amino sugar and nucleotide sugar metabolism; Streptomycin biosynthesis; Polyketide sugar unit biosynthesis; Acarbose and validamycin biosynthesis; Lipopolysaccharide biosynthesis; O-Antigen nucleotide sugar biosynthesis; O-Antigen repeat unit biosynthesis; Exopolysaccharide biosynthesis; Peptidoglycan biosynthesis; Teichoic acid biosynthesis; Glycerolipid metabolism; Inositol phosphate metabolism; Glycerophospholipid metabolism; Sphingolipid metabolism; Pyruvate metabolism; Toluene degradation; Chloroalkane and chloroalkene degradation; Naphthalene degradation; Aminobenzoate degradation; Glyoxylate and dicarboxylate metabolism; Nitrotoluene degradation; Propanoate metabolism; Butanoate metabolism; C5-Branched dibasic acid metabolism; One carbon pool by folate; Methane metabolism; Carbon fixation in photosynthetic organisms; Thiamine metabolism; Riboflavin metabolism; Vitamin B6 metabolism; Nicotinate and nicotinamide metabolism; Pantothenate and CoA biosynthesis; Biotin metabolism; Lipoic acid metabolism; Folate biosynthesis; Porphyrin metabolism; Terpenoid backbone biosynthesis; Carotenoid biosynthesis; Pinene, camphor and geraniol degradation; Nitrogen metabolism; Sulfur metabolism; Degradation of flavonoids; Biosynthesis of various antibiotics; Biosynthesis of various plant secondary metabolites
